Glycerophospholipid metabolism in Streptococcus sanguinis SK405
Subsystem of 888817.3 (emmamglass/ProbioticsAndWomensHealth), a genome-scale metabolic model of Streptococcus sanguinis SK405. It holds 13 reactions and 14 genes.
The model file names no subsystems; reactions are grouped by the subsystem or pathway that their identifiers have in BiGG, VMH, KEGG or MetaCyc, so a group may be only a fragment of its pathway.
The model names genes by KEGG entries, such as ssa:SSA_0325. These are probably homologs, not this organism's own genes.

reaction | equation | compartment | EC | gene rule | PMID
Glycerophosphodiester phosphodiesterase (Glycerophosphoethanolamine) | Glycerophosphoethanolamine + H2O → Aminoethanol + H+ + Glycerol-3-phosphate | cytosol | 3.1.4.2, 3.1.4.46 | ssa:SSA_0325 | -
CDPdiacylglycerol:sn-glycerol-3-phosphate 3-phosphatidyltransferase | Glycerol-3-phosphate + CDP-diacylglycerol ⇌ Phosphatidylglycerophosphate + CMP + H+ | cytosol | 2.7.8.5 | hru:Halru_2656 or ssa:SSA_2368 | -
Phosphatidylglycerophosphate phosphohydrolase | H2O + Phosphatidylglycerophosphate ⇌ Phosphatidylglycerol + Phosphate | cytosol | 3.1.3.27 | sagm:BSA_17730 | -
cardiolipin synthase | 2 Phosphatidylglycerol ⇌ Cardiolipin + Glycerol | cytosol | 2.7.8.- | ssa:SSA_2234 | -
Glycerol-3-Phosphate Oxidase | O2 + Glycerol-3-phosphate → H2O2 + Glycerone-phosphate | cytosol | 1.1.3.21 | soi:I872_03450 | -
1.1.1.8-RXN | NAD + Glycerol-3-phosphate ⇌ NADH + H+ + Glycerone-phosphate | cytosol | 1.1.1.8, 1.1.1.94 | ssa:SSA_2168 | -
Glycerol-3-Phosphate Dehydrogenase (Nad(P)+)-(Nadp) | NADP + Glycerol-3-phosphate ⇌ NADPH + H+ + Glycerone-phosphate | cytosol | 1.1.1.94 | ssa:SSA_2168 | -
CTP:sn-glycerol-3-phosphate cytidylyltransferase | CTP + Glycerol-3-phosphate ⇌ CDPglycerol + PPi | cytosol | 2.7.7.39 | - | -
Ethanolamine Ammonia-Lyase (Acetaldehyde-Forming) | Aminoethanol → NH3 + Acetaldehyde | cytosol | 4.3.1.7 | ssa:SSA_0518 or ssa:SSA_0519 or ssa:SSA_0520 | -
Sn-Glycero-3-Phosphocholine Glycerophosphohydrolase | Glycerophosphocholine + H2O → Choline + H+ + Glycerol-3-phosphate | cytosol | 3.1.4.2, 3.1.4.46 | ssa:SSA_0325 | -
CDP-2,3-di-O-geranylgeranyl-sn-glycerol synthase | 2,3-Bis-O-(geranylgeranyl)glycerol 1-phosphate + CTP ⇌ CDP-2,3-bis-O-(geranylgeranyl)-sn-glycerol + PPi | cytosol | 2.7.7.67 | sgo:SGO_0935 | -
Phsophatidyl-L-serine carboxy-lyase | H+ + ps_BS ⇌ Phosphatidylethanolamine + CO2 | cytosol | 4.1.1.65 | lbl:LBL_1850 or ssa:SSA_1014 | -
CTP:phosphatidate cytidyltransferase | CTP + 1,2-diacyl-sn-glycerol 3-phosphate ⇌ PPi + CDP-diacylglycerol | cytosol | 2.7.7.41 | ssa:SSA_2072 | -